One subsystem of Coproplasma_stercorigallinarum_corn_gapFilled_adapted (ParkinsonLab/Chicken_microbiome), a genome-scale metabolic model of an organism or community that the file does not name: 3 reactions and 1 gene.

reaction | equation | compartment | EC | gene rule | PMID
2-dehydro-3-deoxy-D-galactonate-6-phosphate D-glyceraldehyde-3-phosphate-lyase (pyruvate-forming) | 2-Dehydro-3-deoxy-D-galactonate 6-phosphate <=> Pyruvate + Glyceraldehyde3-phosphate | cytosol | 4.1.2.55, 4.1.2.14 | - | -
2-dehydro-3-deoxy-D-gluconate-6-phosphate D-glyceraldehyde-3-phosphate-lyase | 2-Keto-3-deoxy-6-phosphogluconate <=> Pyruvate + Glyceraldehyde3-phosphate | cytosol | 4.1.2.55, 4.1.2.14 | - | -
D-4-Hydroxy-2-oxoglutarate glyoxylate-lyase | (2R)-2-hydroxy-4-oxopentanedioate <=> Pyruvate + Glyoxalate | cytosol | 4.1.2.55, 4.1.2.14 | k141_1050_905_2002 | -

Subsystem: D-glucosaminate degradation